One subsystem of AGORA2 Escherichia coli KTE104, a genome-scale metabolic model of Escherichia coli KTE104, version 2.01: 17 reactions and 28 genes.

1. 5aizc decarboxylase, EC 4.1.1.21
   5-amino-1-(5-phospho-D-ribosyl)imidazole-4-carboxylate + H+ -> 5-amino-1-(5-phospho-D-ribosyl)imidazole + CO2  (cytosol)
   Genes: (WI5_RS00400 and WI5_RS00405) or WI5_RS00405 or WI5_RS00400

2. 5-Hydroxyisourate amidohydrolase
   5-Hydroxyisourate + H2O <-> 5-Hydroxy-2-oxo-4-ureido-2,5-dihydro-1H-imidazole-5-carboxylate + H+  (cytosol)
   Genes: WI5_RS20120 or WP_000126540.1

3. Adenosine Deaminase, EC 3.5.4.4
   Adenosine + H2O + H+ -> Inosine + Ammonium  (cytosol)
   Genes: WP_000567511.1 or WI5_RS17740

4. Purine-Nucleoside Phosphorylase (Inosine), EC 2.4.2.1, 2.4.2.15
   Inosine + phosphate <-> Hypoxanthine + alpha-D-Ribose 1-phosphate  (cytosol)
   Genes: WI5_RS01395 or WI5_RS12145 or (WP_000224879.1 or WP_000283879.1)

5. Purine-Nucleoside Phosphorylase (Deoxyinosine), EC 2.4.2.1, 2.4.2.4
   Deoxyinosine + phosphate <-> 2-Deoxy-D-ribose 1-phosphate + Hypoxanthine  (cytosol)
   Genes: WI5_RS01395 or WI5_RS12145 or (WP_000224879.1 or WP_000283879.1)

6. Purine-Nucleoside Phosphorylase (Deoxyadenosine), EC 2.4.2.1
   2-deoxyadenosine + phosphate <-> 2-Deoxy-D-ribose 1-phosphate + Adenine  (cytosol)
   Genes: WI5_RS01395 or WI5_RS12145 or (WP_000283879.1 or WP_000224879.1)

7. Purine-Nucleoside Phosphorylase (Deoxyguanosine), EC 2.4.2.1, 2.4.2.4
   Deoxyguanosine + phosphate <-> 2-Deoxy-D-ribose 1-phosphate + Guanine  (cytosol)
   Genes: WI5_RS01395 or WI5_RS12145 or (WP_000283879.1 or WP_000224879.1)

8. Guanine Deaminase, EC 3.5.4.3
   Guanine + H2O + H+ -> Ammonium + Xanthine  (cytosol)
   Genes: (WI5_RS10045 or WP_000012245.1) or (WI5_RS17740 or WP_000567511.1)

9. Xanthine phosphoribosyltransferase, reversible, EC 2.4.2.22, 2.4.2.8
   Diphosphate + Xanthosine 5-phosphate <-> 5-Phospho-alpha-D-ribose 1-diphosphate + Xanthine  (cytosol)
   Genes: WI5_RS17165 or WI5_RS04695 or WP_001291991.1

10. Xanthine:NAD+ Oxidoreductase, EC 1.17.1.4
   H2O + NAD+ + Xanthine -> H+ + NADH + Urate  (cytosol)
   Genes: WI5_RS10120 and WI5_RS10115 and WI5_RS10125

11. Purine-Nucleoside Phosphorylase (Guanosine), EC 2.4.2.1, 2.4.2.15
   Guanosine + phosphate <-> Guanine + alpha-D-Ribose 1-phosphate  (cytosol)
   Genes: WI5_RS01395 or WI5_RS12145 or (WP_000283879.1 or WP_000224879.1)

12. Purine nucleoside:orthophosphate ribosyltransferase
   Nebularine + phosphate <-> Purine + alpha-D-Ribose 1-phosphate  (cytosol)
   Genes: WP_000224879.1 or WP_000283879.1

13. adenosine hydrolase, EC 3.2.2.8
   Adenosine + H2O -> Adenine + D-ribose  (cytosol)
   Genes: WI5_RS13620 or WI5_RS17645

14. allantoinase, EC 3.5.2.5
   Allantoin + H2O -> allantoate + H+  (cytosol)
   Genes: WI5_RS00455

15. 5-Nucleotidase (IMP), EC 3.1.3.5, 3.1.3.99
   H2O + IMP -> Inosine + phosphate  (cytosol)
   Genes: WI5_RS03820 or WI5_RS03815 or WI5_RS00595 or WI5_RS03805

16. ureidoglycolate dehydrogenase, EC 1.1.1.154
   NAD+ + (-)-Ureidoglycolate -> H+ + NADH + Oxalureate  (cytosol)
   Genes: (WI5_RS00430 or WP_000703882.1 or WP_000214542.1) or (WI5_RS00430 or WP_000703882.1 or WP_000214542.1)

17. (S)-urdglyc[c]:nad[c]P+ oxidoreductase, EC 1.1.1.154
   NADP+ + (-)-Ureidoglycolate <-> H+ + NADPH + Oxalureate  (cytosol)
   Genes: (WP_000214542.1 or WP_000703882.1 or WI5_RS00430) or (WP_000214542.1 or WP_000703882.1 or WI5_RS00430)

Subsystem: Purine catabolism